One subsystem of AGORA2 Staphylococcus aureus M0529, a genome-scale metabolic model of Staphylococcus aureus M0529, version 2.01: 3 reactions and 1 gene.

1. Myo-Inositol 1-Phosphatase, EC 3.1.3.25
   H2O + 1D-myo-inositol 1-phosphate(2-) -> myo-inositol + phosphate  (cytosol)
   Genes: U5E_RS12905
   Rhea 27673; KEGG R01185; MetaNetX MNXR101570

2. Myo-Inositol 3-Phosphatase, EC 3.1.3.25
   H2O + 1D-myo-inositol 3-phosphate(2-) -> myo-inositol + phosphate  (cytosol)
   Genes: U5E_RS12905
   Rhea 30742; KEGG R01187; MetaNetX MNXR101574

3. Myo-Inositol 4-Phosphatase, EC 3.1.3.25
   H2O + 1D-myo-inositol 4-phosphate(2-) -> myo-inositol + phosphate  (cytosol)
   Genes: U5E_RS12905
   Rhea 30738; KEGG R01186; MetaNetX MNXR101579

Subsystem: Inositol phosphate metabolism